A KEGG organism pathway
Organism: Bacillus spizizenii TU-B-10 (Prokaryotes > Bacteria > Bacilli > Bacillus)
Projected from a reference pathway through KEGG orthologs, so not all of it need apply to this organism.

## Genes
  GYO_0563: Putative surfactin synthethase subunit 2 SrfAB [K15655]
  GYO_0564: Putative surfactin synthethase subunit 3 SrfAC [K15656]
  GYO_2202: aminotransferase, class III family [K15661]
  GYO_2201: amino acid adenylation domain protein [K15662]
  GYO_2200: amino acid adenylation domain protein [K15663]

The pathway described above: Nonribosomal peptide structures - Bacillus spizizenii TU-B-10
KEGG pathway bst01054
Class: Metabolism > Metabolism of terpenoids and polyketides
